Ubiquinone and other terpenoid-quinone biosynthesis - Staphylococcus aureus subsp. aureus Z172 (MRSA/VISA)
KEGG pathway sauz00130
Organism: Staphylococcus aureus subsp. aureus Z172 (MRSA/VISA) (Prokaryotes > Bacteria > Bacilli > Staphylococcus)
Projected from a reference pathway through KEGG orthologs, so not all of it need apply to this organism.
Class: Metabolism > Metabolism of cofactors and vitamins

[Menaquinone biosynthesis, chorismate (+ polyprenyl-PP) => menaquinol (module M00116, complete in this genome)]
1. Chorismate <=> Isochorismate (R01717, EC 5.4.4.2). Catalysed by menaquinone-specific isochorismate synthase: SAZ172_0983.
2. Isochorismate => 2-Succinyl-5-enolpyruvyl-6-hydroxy-3-cyclohexene-1-carboxylate. Isochorismate + 2-Oxoglutarate <=> 2-Succinyl-5-enolpyruvyl-6-hydroxy-3-cyclohexene-1-carboxylate + CO2 (R08165, EC 2.2.1.9). Catalysed by 2-succinyl-5-enolpyruvyl-6-hydroxy-3-cyclohexene-1-carboxylate synthase: SAZ172_0984.
3. 2-Succinyl-5-enolpyruvyl-6-hydroxy-3-cyclohexene-1-carboxylate => (1R,6R)-6-Hydroxy-2-succinylcyclohexa-2,4-diene-1-carboxylate. 2-Succinyl-5-enolpyruvyl-6-hydroxy-3-cyclohexene-1-carboxylate <=> (1R,6R)-6-Hydroxy-2-succinylcyclohexa-2,4-diene-1-carboxylate + Pyruvate (R08166, EC 4.2.99.20). Catalysed by 2-succinyl-6-hydroxy-2,4-cyclohexadiene-1-carboxylate synthase: SAZ172_0985.
4. (1R,6R)-6-Hydroxy-2-succinylcyclohexa-2,4-diene-1-carboxylate => 2-Succinylbenzoate. 2-Succinylbenzoate + H2O <=> (1R,6R)-6-Hydroxy-2-succinylcyclohexa-2,4-diene-1-carboxylate (R04031, EC 4.2.1.113). Catalysed by o-succinylbenzoate synthase: SAZ172_1807.
5. 2-Succinylbenzoate => 2-Succinylbenzoyl-CoA. ATP + 2-Succinylbenzoate + CoA <=> AMP + Diphosphate + 2-Succinylbenzoyl-CoA (R04030, EC 6.2.1.26). Catalysed by o-succinylbenzoate---CoA ligase: SAZ172_1808.
6. 2-Succinylbenzoyl-CoA <=> 1,4-Dihydroxy-2-naphthoyl-CoA. 2-Succinylbenzoyl-CoA <=> 1,4-Dihydroxy-2-naphthoyl-CoA + H2O (R07263, EC 4.1.3.36). Catalysed by naphthoate synthase: menB (SAZ172_0986).
7. 1,4-Dihydroxy-2-naphthoyl-CoA => 1,4-Dihydroxy-2-naphthoate. 1,4-Dihydroxy-2-naphthoyl-CoA + H2O <=> 1,4-Dihydroxy-2-naphthoate + CoA (R07262, EC 3.1.2.28). Catalysed by 1,4-dihydroxy-2-naphthoyl-CoA hydrolase: SAZ172_0885.
8. 1,4-Dihydroxy-2-naphthoate + all-trans-Polyprenyl diphosphate => Demethylmenaquinol. all-trans-Polyprenyl diphosphate + 1,4-Dihydroxy-2-naphthoate <=> Demethylmenaquinol + Diphosphate + CO2 (R10757, EC 2.5.1.74). Catalysed by 1,4-dihydroxy-2-naphthoate polyprenyltransferase: SAZ172_0982.
9. Demethylmenaquinol => Menaquinol. Demethylmenaquinol + S-Adenosyl-L-methionine <=> Menaquinol + S-Adenosyl-L-homocysteine (R09736, EC 2.1.1.163). Catalysed by demethylmenaquinone methyltransferase / 2-methoxy-6-polyprenyl-1,4-benzoquinol methylase: menH (SAZ172_1482).

[Further reactions]
  2-Methoxy-6-all-trans-polyprenyl-1,4-benzoquinol => 5-Methoxy-2-methyl-3-(all-trans-polyprenyl)benzene-1,4-diol. S-Adenosyl-L-methionine + 2-Methoxy-6-all-trans-polyprenyl-1,4-benzoquinol <=> S-Adenosyl-L-homocysteine + 5-Methoxy-2-methyl-3-(all-trans-polyprenyl)benzene-1,4-diol (R09737, EC 2.1.1.201). Catalysed by demethylmenaquinone methyltransferase / 2-methoxy-6-polyprenyl-1,4-benzoquinol methylase: menH.
  2-Polyprenyl-6-methoxy-1,4-benzoquinone + S-Adenosyl-L-methionine <=> 2-Polyprenyl-3-methyl-6-methoxy-1,4-benzoquinone + S-Adenosyl-L-homocysteine (R08774). Catalysed by demethylmenaquinone methyltransferase / 2-methoxy-6-polyprenyl-1,4-benzoquinol methylase: menH.

[Modules complete in this genome]
  Menaquinone biosynthesis, chorismate (+ polyprenyl-PP) => menaquinol (M00116)
